A KEGG organism pathway
Organism: Brevibacillus composti (Prokaryotes > Bacteria > Bacilli > Brevibacillus) (part 5 of 7)
Genes are placed on KEGG's reference pathway by orthology. The organism may not use every step.

Further reactions:
- 3-Hydroxypropionyl-CoA <=> Propenoyl-CoA. 3-Hydroxypropionyl-CoA <=> Propenoyl-CoA + H2O (R03045, EC 4.2.1.116, 4.2.1.17). Catalysed by enoyl-CoA hydratase: JD108_21640; 3-hydroxypropionyl-coenzyme A dehydratase: JD108_08410.
- Propanoyl-CoA <=> (S)-Methylmalonyl-CoA. ATP + Propanoyl-CoA + HCO3- <=> ADP + Orthophosphate + (S)-Methylmalonyl-CoA (R01859, EC 6.4.1.3). Catalysed by propionyl-CoA carboxylase beta subunit: JD108_12980.
- (R)-Methylmalonyl-CoA <=> Succinyl-CoA (R00833, EC 5.4.99.2). Catalysed by methylmalonyl-CoA mutase, N-terminal domain: JD108_12990; methylmalonyl-CoA mutase, C-terminal domain: mce (JD108_12985).
- 3-Oxo-OPC8-CoA <=> OPC6-CoA. OPC6-CoA + Acetyl-CoA <=> CoA + 3-Oxo-OPC8-CoA (R07891, EC 2.3.1.16). Catalysed by acetyl-CoA acyltransferase: JD108_04225.
- 3-Oxo-OPC6-CoA <=> OPC4-CoA. OPC4-CoA + Acetyl-CoA <=> CoA + 3-Oxo-OPC6-CoA (R07895, EC 2.3.1.16). Catalysed by acetyl-CoA acyltransferase: JD108_04225.
- 3-Oxo-OPC4-CoA <=> (+)-7-Isojasmonic acid CoA. (+)-7-Isojasmonic acid CoA + Acetyl-CoA <=> CoA + 3-Oxo-OPC4-CoA (R07899, EC 2.3.1.16). Catalysed by acetyl-CoA acyltransferase: JD108_04225.
- Pyruvate <=> Oxaloacetate. ATP + Pyruvate + HCO3- <=> ADP + Orthophosphate + Oxaloacetate (R00344, EC 6.4.1.1). Catalysed by pyruvate carboxylase: pyc (JD108_06980).
- D-Erythrose 4-phosphate + Glycerone phosphate <=> Sedoheptulose 1,7-bisphosphate. Sedoheptulose 1,7-bisphosphate <=> Glycerone phosphate + D-Erythrose 4-phosphate (R01829, EC 4.1.2.13). Catalysed by fructose-bisphosphate aldolase, class II: fba.
- 15-cis-Phytoene <=> 15,9'-dicis-Phytofluene. 15-cis-Phytoene + Plastoquinone <=> 15,9'-dicis-Phytofluene + Plastoquinol (R09653, EC 1.3.5.5). Catalysed by 15-cis-phytoene desaturase: JD108_14595.
- 15,9'-dicis-Phytofluene <=> 9,15,9'-tricis-zeta-Carotene. 15,9'-dicis-Phytofluene + Plastoquinone <=> 9,15,9'-tricis-zeta-Carotene + Plastoquinol (R09654, EC 1.3.5.5). Catalysed by 15-cis-phytoene desaturase: JD108_14595.
- all-trans-Phytofluene <=> all-trans-zeta-Carotene. all-trans-Phytofluene + Acceptor <=> all-trans-zeta-Carotene + Reduced acceptor (R04787, EC 1.3.5.5). Catalysed by 15-cis-phytoene desaturase: JD108_14595.
- trans-Anhydromevalonate 5-phosphate <=> Isopentenyl phosphate. trans-Anhydromevalonate 5-phosphate <=> Isopentenyl phosphate + CO2 (R12895, EC 4.1.1.126). Catalysed by flavin prenyltransferase: JD108_12425.
- (1R,6R)-6-Hydroxy-2-succinylcyclohexa-2,4-diene-1-carboxylate <=> 2-Succinylbenzoate. 2-Succinylbenzoate + H2O <=> (1R,6R)-6-Hydroxy-2-succinylcyclohexa-2,4-diene-1-carboxylate (R04031, EC 4.2.1.113). Catalysed by o-succinylbenzoate synthase: menC (JD108_06210).
- L-2-Aminoadipate <=> 2-Oxoadipate. L-2-Aminoadipate + 2-Oxoglutarate <=> 2-Oxoadipate + L-Glutamate (R01939, EC 2.6.1.39). Catalysed by 2-aminoadipate transaminase: JD108_06445.
- Hydroxypyruvate <=> D-Glycerate. D-Glycerate + NAD+ <=> Hydroxypyruvate + NADH + H+ (R01388, EC 1.1.1.81). Catalysed by glyoxylate/hydroxypyruvate/2-ketogluconate reductase: JD108_05000.
- D-Glycerate <=> 2-Phospho-D-glycerate. D-Glycerate + ATP <=> 2-Phospho-D-glycerate + ADP (R08572, EC 2.7.1.165). Catalysed by glycerate 2-kinase: JD108_19110.
- alpha-D-Glucose 6-phosphate <=> beta-D-Glucose 6-phosphate (R02739, EC 5.3.1.9). Catalysed by glucose-6-phosphate isomerase: JD108_18775.
- Glycolate + Oxygen <=> Glyoxylate + Hydrogen peroxide (R00475, EC 1.1.3.15). Catalysed by glycolate dehydrogenase FAD-linked subunit: JD108_21080, JD108_21695; glycolate dehydrogenase iron-sulfur subunit: JD108_21075, JD108_21690.
- Glyoxylate + L-Glutamate <=> 2-Oxoglutarate + Glycine. Glycine + 2-Oxoglutarate <=> Glyoxylate + L-Glutamate (R00372, EC 2.6.1.-). Catalysed by 2-aminoadipate transaminase: JD108_06445.
- Glyoxylate <=> Glycine. L-Alanine + Glyoxylate <=> Pyruvate + Glycine (R00369, EC 2.6.1.-). Catalysed by 2-aminoadipate transaminase: JD108_06445.
- Hydroxypyruvate <=> D-Glycerate. D-Glycerate + NADP+ <=> Hydroxypyruvate + NADPH + H+ (R01392, EC 1.1.1.79, 1.1.1.81). Catalysed by glyoxylate/hydroxypyruvate/2-ketogluconate reductase: JD108_05000.
- Uridine <=> alpha-D-Ribose 1-phosphate. Uridine + Orthophosphate <=> Uracil + alpha-D-Ribose 1-phosphate (R01876, EC 2.4.2.2, 2.4.2.3). Catalysed by pyrimidine-nucleoside phosphorylase: JD108_12925; uridine phosphorylase: JD108_21215.
- Demethylmenaquinol <=> Menaquinol. Demethylmenaquinol + S-Adenosyl-L-methionine <=> Menaquinol + S-Adenosyl-L-homocysteine (R09736, EC 2.1.1.163). Catalysed by demethylmenaquinone methyltransferase / 2-methoxy-6-polyprenyl-1,4-benzoquinol methylase: JD108_12435.
- 4-Hydroxybenzoate + all-trans-Polyprenyl diphosphate <=> 4-Hydroxy-3-polyprenylbenzoate. all-trans-Polyprenyl diphosphate + 4-Hydroxybenzoate <=> 4-Hydroxy-3-polyprenylbenzoate + Diphosphate (R05000, EC 2.5.1.39). Catalysed by 4-hydroxybenzoate polyprenyltransferase: JD108_12430.
- 4-Hydroxy-3-polyprenylbenzoate <=> 2-Polyprenylphenol. 2-Polyprenylphenol + CO2 <=> 4-Hydroxy-3-polyprenylbenzoate (R04985, EC 4.1.1.98). Catalysed by flavin prenyltransferase: JD108_12425.
- 2-Methoxy-6-all-trans-polyprenyl-1,4-benzoquinol <=> 5-Methoxy-2-methyl-3-(all-trans-polyprenyl)benzene-1,4-diol. S-Adenosyl-L-methionine + 2-Methoxy-6-all-trans-polyprenyl-1,4-benzoquinol <=> S-Adenosyl-L-homocysteine + 5-Methoxy-2-methyl-3-(all-trans-polyprenyl)benzene-1,4-diol (R09737, EC 2.1.1.201). Catalysed by demethylmenaquinone methyltransferase / 2-methoxy-6-polyprenyl-1,4-benzoquinol methylase: JD108_12435.
- UDP-glucose <=> UDP-glucuronate. UDP-glucose + H2O + 2 NAD+ <=> UDP-glucuronate + 2 NADH + 2 H+ (R00286, EC 1.1.1.22). Catalysed by UDPglucose 6-dehydrogenase: JD108_11140.
- N-Acetyl-L-citrulline <=> L-Citrulline. N-Acetyl-L-citrulline + H2O <=> Acetate + L-Citrulline (R09107, EC 3.5.1.16). Catalysed by acetylornithine deacetylase: JD108_14055.
- Anthraniloyl-CoA <=> 2-Methylquinolin-4-ol. Anthraniloyl-CoA + 2 Malonyl-CoA <=> 2-Methylquinolin-4-ol + 3 CO2 + 3 CoA (R12049, EC 2.3.1.-). Catalysed by acyl carrier protein: acpP (JD108_09550).
- Indoleglycerol phosphate <=> Indole. Indoleglycerol phosphate <=> Indole + D-Glyceraldehyde 3-phosphate (R02340, EC 4.2.1.20). Catalysed by tryptophan synthase alpha chain: JD108_12355; tryptophan synthase beta chain: trpB.
- L-2-Amino-6-oxoheptanedioate <=> meso-2,6-Diaminoheptanedioate. meso-2,6-Diaminoheptanedioate + NADP+ + H2O <=> L-2-Amino-6-oxoheptanedioate + Ammonia + NADPH + H+ (R02755, EC 1.4.1.16). Catalysed by diaminopimelate dehydrogenase: JD108_03830.
- Acetate <=> Acetyl-CoA. ATP + Acetate + CoA <=> AMP + Diphosphate + Acetyl-CoA (R00235, EC 6.2.1.1). Catalysed by acetyl-CoA synthetase: JD108_11475, acsA (JD108_13920).
- 5,10-Methylenetetrahydrofolate <=> 5-Methyltetrahydrofolate. 5-Methyltetrahydrofolate + NAD+ <=> 5,10-Methylenetetrahydrofolate + NADH + H+ (R07168, EC 1.5.1.54). Catalysed by methionine synthase / methylenetetrahydrofolate reductase (NADH): JD108_13675.
- 2-Dehydro-3-deoxy-6-phospho-D-gluconate <=> D-Glyceraldehyde 3-phosphate + Pyruvate (R05605, EC 4.1.2.14). Catalysed by 2-dehydro-3-deoxyphosphogluconate aldolase / (4S)-4-hydroxy-2-oxoglutarate aldolase: eda (JD108_19300).
- Thiamin monophosphate <=> Thiamine. Thiamin monophosphate + H2O <=> Thiamine + Orthophosphate (R02135, EC 3.1.3.100). Catalysed by ribosome biogenesis GTPase / thiamine phosphate phosphatase: rsgA (JD108_05795), rsgA (JD108_09155).
- Thiamine <=> Thiamin diphosphate. ATP + Thiamine <=> AMP + Thiamin diphosphate (R00619, EC 2.7.6.2). Catalysed by thiamine pyrophosphokinase: JD108_21105.
- (S)-Allantoin <=> Allantoate. (S)-Allantoin + H2O <=> Allantoate (R02425, EC 3.5.2.5). Catalysed by allantoinase: allB (JD108_08905).
- L-Threonine <=> 2-Oxobutanoate. L-Threonine <=> 2-Oxobutanoate + Ammonia (R00996, EC 4.3.1.19). Catalysed by threonine dehydratase: JD108_05600, ilvA.
- 7,8-Dihydroneopterin 3'-triphosphate <=> 6-Pyruvoyltetrahydropterin. 7,8-Dihydroneopterin 3'-triphosphate <=> 6-Pyruvoyltetrahydropterin + Triphosphate (R04286, EC 4.2.3.12). Catalysed by 6-pyruvoyltetrahydropterin/6-carboxytetrahydropterin synthase: queD.
- Ammonia <=> L-Glutamine. ATP + L-Glutamate + Ammonia <=> ADP + Orthophosphate + L-Glutamine (R00253, EC 6.3.1.2). Catalysed by glutamine synthetase: glnA (JD108_04130), glnA (JD108_10455).
- L-Arginine <=> L-Ornithine + Urea. L-Arginine + H2O <=> L-Ornithine + Urea (R00551, EC 3.5.3.1). Catalysed by arginase: rocF (JD108_01650).
- D-Glyceraldehyde <=> D-Glycerate. D-Glyceraldehyde + H2O + Oxidized ferredoxin <=> D-Glycerate + H+ + Reduced ferredoxin (R08571, EC 1.2.7.5). Catalysed by aldehyde:ferredoxin oxidoreductase: JD108_15845, JD108_16375.
- 3-(4-Hydroxyphenyl)pyruvate <=> Homogentisate. 3-(4-Hydroxyphenyl)pyruvate + Oxygen <=> Homogentisate + CO2 (R02521, EC 1.13.11.27). Catalysed by 4-hydroxyphenylpyruvate dioxygenase: hppD (JD108_06015).
- Homogentisate <=> 4-Maleylacetoacetate. Homogentisate + Oxygen <=> 4-Maleylacetoacetate (R02519, EC 1.13.11.5). Catalysed by homogentisate 1,2-dioxygenase: JD108_07005.
- Propanoyl-CoA <=> Propenoyl-CoA. Electron-transferring flavoprotein + Propanoyl-CoA <=> Reduced electron-transferring flavoprotein + Propenoyl-CoA (R04432, EC 1.3.8.1). Catalysed by butyryl-CoA dehydrogenase: JD108_20905.
- 3-Oxopropanoate <=> Acetyl-CoA. 3-Oxopropanoate + CoA + NAD+ <=> Acetyl-CoA + CO2 + NADH + H+ (R00705, EC 1.2.1.18, 1.2.1.27). Catalysed by malonate-semialdehyde dehydrogenase (acetylating) / methylmalonate-semialdehyde dehydrogenase: JD108_10795.
- 3-Oxopropanoate <=> Acetyl-CoA. 3-Oxopropanoate + CoA + NADP+ <=> Acetyl-CoA + CO2 + NADPH + H+ (R00706, EC 1.2.1.18). Catalysed by malonate-semialdehyde dehydrogenase (acetylating) / methylmalonate-semialdehyde dehydrogenase: JD108_10795.
- (GalNAc)2 (GlcA)1 (S)1 <=> DWA-2. G13043 + H2O <=> DWA-2 + N-Acetylgalactosamine (R07824, EC 3.2.1.35). Catalysed by hyaluronoglucosaminidase: JD108_15665.
- Acetoacetate <=> (R)-3-Hydroxybutanoate. (R)-3-Hydroxybutanoate + NAD+ <=> Acetoacetate + NADH + H+ (R01361, EC 1.1.1.30). Catalysed by 3-hydroxybutyrate dehydrogenase: JD108_10220.
- D-Glucose 1-phosphate <=> dTDP-glucose. dTTP + D-Glucose 1-phosphate <=> Diphosphate + dTDP-glucose (R02328, EC 2.7.7.24). Catalysed by glucose-1-phosphate thymidylyltransferase: JD108_11120.
- UDP-N-acetyl-alpha-D-glucosamine <=> UDP-N-acetyl-2-amino-2-deoxy-D-glucuronate. UDP-N-acetyl-alpha-D-glucosamine + 2 NAD+ + H2O <=> UDP-N-acetyl-2-amino-2-deoxy-D-glucuronate + 2 NADH + 2 H+ (R00421, EC 1.1.1.136). Catalysed by UDP-N-acetyl-D-glucosamine dehydrogenase: JD108_11410, JD108_11880.
- Decaprenol phosphate + UDP-N-acetyl-D-glucosamine <=> GlcNAc-pyrophosphoryldecaprenol. UDP-N-acetyl-D-glucosamine + Decaprenol phosphate <=> UMP + GlcNAc-pyrophosphoryldecaprenol (R12075, EC 2.7.8.35). Catalysed by UDP-GlcNAc:undecaprenyl-phosphate/decaprenyl-phosphate GlcNAc-1-phosphate transferase: JD108_20555.
- S-Adenosyl-L-homocysteine <=> L-Homocysteine. S-Adenosyl-L-homocysteine + H2O <=> Adenosine + L-Homocysteine (R00192, EC 3.13.2.1). Catalysed by adenosylhomocysteinase: JD108_08490.
- 1D-myo-Inositol 3-phosphate <=> myo-Inositol. 1D-myo-Inositol 3-phosphate + H2O <=> myo-Inositol + Orthophosphate (R01187, EC 3.1.3.25). Catalysed by myo-inositol-1(or 4)-monophosphatase: JD108_06045, JD108_06245.
- Sulfate <=> Adenylyl sulfate. ATP + Sulfate <=> Diphosphate + Adenylyl sulfate (R00529, EC 2.7.7.4). Catalysed by sulfate adenylyltransferase: sat (JD108_16320).
- 3'-Phosphoadenylyl sulfate <=> Sulfite. Thioredoxin + 3'-Phosphoadenylyl sulfate <=> Thioredoxin disulfide + Sulfite + Adenosine 3',5'-bisphosphate (R02021, EC 1.8.4.8). Catalysed by phosphoadenosine phosphosulfate reductase: JD108_16325.
- UDP-alpha-D-galactose <=> UDP-glucose. UDP-glucose <=> UDP-alpha-D-galactose (R00291, EC 5.1.3.2). Catalysed by UDP-glucose 4-epimerase: JD108_11870, JD108_11875, JD108_20060.
- 1-Acyl-sn-glycerol 3-phosphate <=> Phosphatidate. Phosphatidate + CoA <=> 1-Acyl-sn-glycerol 3-phosphate + Acyl-CoA (R02241, EC 2.3.1.51). Catalysed by 1-acyl-sn-glycerol-3-phosphate acyltransferase: JD108_12545.
- [Lipoyl-carrier protein E2]-N6-octanoyl-L-lysine <=> Enzyme N6-(dihydrolipoyl)lysine. [Lipoyl-carrier protein E2]-N6-octanoyl-L-lysine + [Fe-S] cluster scaffold protein carrying a [4Fe-4S]2+ cluster + 2 S-Adenosyl-L-methionine + 2 Reduced [2Fe-2S] ferredoxin + 8 H+ <=> Enzyme N6-(dihydrolipoyl)lysine + [Fe-S] cluster scaffold protein + 2 Hydrogen sulfide + 4 Fe2+ + 2 L-Methionine + 2 5'-Deoxyadenosine + 2 Oxidized [2Fe-2S] ferredoxin (R12423, EC 2.8.1.8). Catalysed by lipoyl synthase: lipA.
- 3-Phospho-D-glycerate <=> 3-Phosphonooxypyruvate. 3-Phospho-D-glycerate + NAD+ <=> 3-Phosphonooxypyruvate + NADH + H+ (R01513, EC 1.1.1.95). Catalysed by D-3-phosphoglycerate dehydrogenase / 2-oxoglutarate reductase: JD108_12730.
- alpha-D-Glucose 6-phosphate <=> D-Glucose 1-phosphate. D-Glucose 1-phosphate <=> alpha-D-Glucose 6-phosphate (R00959, EC 5.4.2.2). Catalysed by phosphoglucomutase: JD108_11610.
- L-Arogenate <=> L-Phenylalanine. L-Arogenate <=> L-Phenylalanine + H2O + CO2 (R00691, EC 4.2.1.51). Catalysed by prephenate dehydratase: pheA.
- L-Glutamate 5-semialdehyde <=> L-Glutamate. L-Glutamate 5-semialdehyde + NADP+ + H2O <=> L-Glutamate + NADPH + H+ (R13148, EC 1.2.1.88). Catalysed by 1-pyrroline-5-carboxylate dehydrogenase: pruA (JD108_03165).
- Betaine aldehyde <=> Betaine. Betaine aldehyde + NAD+ + H2O <=> Betaine + NADH + 2 H+ (R02565, EC 1.2.1.8). Catalysed by betaine-aldehyde dehydrogenase: JD108_05520.
- Betaine aldehyde <=> Betaine. Betaine aldehyde + NADP+ + H2O <=> Betaine + NADPH + 2 H+ (R02566, EC 1.2.1.8). Catalysed by betaine-aldehyde dehydrogenase: JD108_05520.
- D-Glucose 1-phosphate <=> D-Glucose 6-phosphate (R08639, EC 5.4.2.2). Catalysed by phosphoglucomutase: JD108_11610.
- Hexadecanoic acid <=> Palmitoyl-CoA. ATP + Hexadecanoic acid + CoA <=> AMP + Palmitoyl-CoA + Diphosphate (R01280, EC 6.2.1.3). Catalysed by long-chain-fatty-acid---CoA ligase: JD108_05375, JD108_16055.
- Ubiquinone + NADH + H+ => Ubiquinol + NAD+. Ubiquinone + NADH + H+ + 4 H+ <=> Ubiquinol + NAD+ + 4 H+ (R11945, EC 7.1.1.2). Catalysed by NADH-quinone oxidoreductase subunit A: JD108_20675; NADH-quinone oxidoreductase subunit B: JD108_20670; NADH-quinone oxidoreductase subunit C: JD108_20665; NADH-quinone oxidoreductase subunit D: JD108_20660; NADH-quinone oxidoreductase subunit H: nuoH (JD108_20655); NADH-quinone oxidoreductase subunit I: nuoI (JD108_20650); NADH-quinone oxidoreductase subunit J: JD108_20645; NADH-quinone oxidoreductase subunit K: nuoK (JD108_20640); NADH-quinone oxidoreductase subunit L: nuoL (JD108_20635); NADH-quinone oxidoreductase subunit M: JD108_20630; NADH-quinone oxidoreductase subunit N: nuoN (JD108_20625).
- D-Ribose 5-phosphate <=> 5-Phospho-alpha-D-ribose 1-diphosphate. ATP + D-Ribose 5-phosphate <=> AMP + 5-Phospho-alpha-D-ribose 1-diphosphate (R01049, EC 2.7.6.1). Catalysed by ribose-phosphate pyrophosphokinase: JD108_00670.
- D-Ribose 5-phosphate + D-Glyceraldehyde 3-phosphate + L-Glutamine <=> Pyridoxal phosphate. D-Ribose 5-phosphate + D-Glyceraldehyde 3-phosphate + L-Glutamine <=> Pyridoxal phosphate + L-Glutamate + 3 H2O + Orthophosphate (R10089, EC 4.3.3.6). Catalysed by pyridoxal 5'-phosphate synthase pdxS subunit: pdxS (JD108_00120); pyridoxal 5'-phosphate synthase pdxT subunit: pdxT (JD108_00125).
- 2-Oxoadipate <=> Glutaryl-CoA. 2-Oxoadipate + CoA + NAD+ <=> Glutaryl-CoA + CO2 + NADH + H+ (R01933, EC 1.2.1.-). Catalysed by dihydrolipoyl dehydrogenase: lpdA.
- Malonyl-[acyl-carrier protein] + Hexadecanoyl-[acp] <=> 3-Oxostearoyl-[acp]. Hexadecanoyl-[acp] + Malonyl-[acyl-carrier protein] <=> 3-Oxostearoyl-[acp] + Acyl-carrier protein + CO2 (R07762, EC 2.3.1.179). Catalysed by 3-oxoacyl-[acyl-carrier-protein] synthase II: fabF.
- 3-Oxostearoyl-[acp] <=> (3R)-3-Hydroxyoctadecanoyl-[acyl-carrier protein]. 3-Oxostearoyl-[acp] + NADPH + H+ <=> (3R)-3-Hydroxyoctadecanoyl-[acyl-carrier protein] + NADP+ (R07763, EC 1.1.1.100). Catalysed by 3-oxoacyl-[acyl-carrier protein] reductase: fabG, JD108_10255, JD108_11170, JD108_11345.
- (3R)-3-Hydroxyoctadecanoyl-[acyl-carrier protein] <=> (2E)-Octadecenoyl-[acp]. (3R)-3-Hydroxyoctadecanoyl-[acyl-carrier protein] <=> (2E)-Octadecenoyl-[acp] + H2O (R07764, EC 2.3.1.-, 4.2.1.-). Catalysed by 3-hydroxyacyl-[acyl-carrier-protein] dehydratase: fabZ.
- (2E)-Octadecenoyl-[acp] <=> Octadecanoyl-[acyl-carrier protein]. (2E)-Octadecenoyl-[acp] + NADH + H+ <=> Octadecanoyl-[acyl-carrier protein] + NAD+ (R07765, EC 1.3.1.9). Catalysed by enoyl-[acyl-carrier protein] reductase I: fabI.
- CoA <=> Acyl-carrier protein. CoA + Apo-[acyl-carrier protein] <=> Adenosine 3',5'-bisphosphate + Acyl-carrier protein (R01625, EC 2.7.8.7, 2.7.8.-). Catalysed by holo-[acyl-carrier protein] synthase: acpS (JD108_02515); 4'-phosphopantetheinyl transferase: JD108_12650.
- Butanoyl-CoA <=> Acetoacetyl-CoA. Butanoyl-CoA + Acetoacetate <=> Butanoic acid + Acetoacetyl-CoA (R01365, EC 2.8.3.9). Catalysed by acetate CoA/acetoacetate CoA-transferase alpha subunit: JD108_14065; acetate CoA/acetoacetate CoA-transferase beta subunit: JD108_14060.
- Acetoacetyl-CoA <=> Acetoacetate. Succinyl-CoA + Acetoacetate <=> Succinate + Acetoacetyl-CoA (R00410, EC 2.8.3.5). Catalysed by 3-oxoacid CoA-transferase subunit A: JD108_03980; 3-oxoacid CoA-transferase subunit B: JD108_03975.
- Acetoacetyl-CoA <=> Acetoacetate. Acetoacetyl-CoA + Acetate <=> Acetoacetate + Acetyl-CoA (R01359, EC 2.8.3.8). Catalysed by acetate CoA/acetoacetate CoA-transferase alpha subunit: JD108_14065; acetate CoA/acetoacetate CoA-transferase beta subunit: JD108_14060.
- Acetoacetyl-CoA <=> (S)-3-Hydroxybutanoyl-CoA. (S)-3-Hydroxybutanoyl-CoA + NADP+ <=> Acetoacetyl-CoA + NADPH + H+ (R01976, EC 1.1.1.157). Catalysed by 3-hydroxybutyryl-CoA dehydrogenase: JD108_20915, JD108_21625, JD108_21630.
- 3-Oxopropanoate <=> beta-Alanine. beta-Alanine + 2-Oxoglutarate <=> 3-Oxopropanoate + L-Glutamate (R00908, EC 2.6.1.19). Catalysed by 4-aminobutyrate aminotransferase / (S)-3-amino-2-methylpropionate transaminase / 5-aminovalerate transaminase: gabT.
- Propanoyl-CoA <=> 2-Methylacetoacetyl-CoA. Propanoyl-CoA + Acetyl-CoA <=> CoA + 2-Methylacetoacetyl-CoA (R00927, EC 2.3.1.16). Catalysed by acetyl-CoA acyltransferase: JD108_04225.
- Propanoyl-CoA <=> Enzyme N6-(S-propyldihydrolipoyl)lysine. Propanoyl-CoA + Enzyme N6-(dihydrolipoyl)lysine <=> CoA + Enzyme N6-(S-propyldihydrolipoyl)lysine (R10998, EC 2.3.1.168). Catalysed by 2-oxoisovalerate dehydrogenase E2 component (dihydrolipoyl transacylase): JD108_13000.
- Fumarate <=> L-Aspartate. L-Aspartate <=> Fumarate + Ammonia (R00490, EC 4.3.1.1). Catalysed by aspartate ammonia-lyase: aspA (JD108_05365).
- L-Glutamate <=> L-Glutamine. L-Glutamine + H2O <=> L-Glutamate + Ammonia (R00256, EC 3.5.1.2, 6.3.5.5). Catalysed by glutaminase: glsA (JD108_13505); carbamoyl-phosphate synthase large subunit: carB, JD108_19950; carbamoyl-phosphate synthase small subunit: carA, JD108_19955; phosphoribosylformylglycinamidine synthase subunit PurQ / glutaminase: purQ.
- L-Glutamate <=> D-Glutamate (R00260, EC 5.1.1.3). Catalysed by glutamate racemase: JD108_15720.
- L-Glutamate <=> (S)-1-Pyrroline-5-carboxylate. (S)-1-Pyrroline-5-carboxylate + NAD+ + 2 H2O <=> L-Glutamate + NADH + H+ (R00707, EC 1.2.1.88). Catalysed by 1-pyrroline-5-carboxylate dehydrogenase: pruA.
- 2-Oxoglutarate <=> L-Glutamate. L-Glutamate + NAD+ + H2O <=> 2-Oxoglutarate + Ammonia + NADH + H+ (R00243, EC 1.4.1.2). Catalysed by glutamate dehydrogenase: JD108_12585, JD108_21335.
- Glyoxylate <=> Glycolate. Glycolate + NADP+ <=> Glyoxylate + NADPH + H+ (R00465, EC 1.1.1.79). Catalysed by glyoxylate/hydroxypyruvate/2-ketogluconate reductase: JD108_05000.
- L-erythro-4-Hydroxyglutamate <=> L-1-Pyrroline-3-hydroxy-5-carboxylate. L-1-Pyrroline-3-hydroxy-5-carboxylate + NAD+ + 2 H2O <=> L-erythro-4-Hydroxyglutamate + NADH + H+ (R04444, EC 1.2.1.88). Catalysed by 1-pyrroline-5-carboxylate dehydrogenase: pruA.
- L-erythro-4-Hydroxyglutamate <=> L-1-Pyrroline-3-hydroxy-5-carboxylate. L-1-Pyrroline-3-hydroxy-5-carboxylate + NADP+ + 2 H2O <=> L-erythro-4-Hydroxyglutamate + NADPH + H+ (R04445, EC 1.2.1.88). Catalysed by 1-pyrroline-5-carboxylate dehydrogenase: pruA.
- L-erythro-4-Hydroxyglutamate <=> L-4-Hydroxyglutamate semialdehyde. L-erythro-4-Hydroxyglutamate + NADH + H+ <=> L-4-Hydroxyglutamate semialdehyde + NAD+ + H2O (R05051, EC 1.2.1.88). Catalysed by 1-pyrroline-5-carboxylate dehydrogenase: pruA.
- (4R)-4-Hydroxy-2-oxoglutarate <=> L-erythro-4-Hydroxyglutamate. D-Aspartate + (4R)-4-Hydroxy-2-oxoglutarate <=> Oxaloacetate + L-erythro-4-Hydroxyglutamate (R05053, EC 2.6.1.21). Catalysed by D-alanine transaminase: dat (JD108_05765), dat (JD108_13330).
- Glyoxylate <=> Glycolate. Glycolate + Acceptor <=> Glyoxylate + Reduced acceptor (R00476, EC 1.1.99.14). Catalysed by glycolate dehydrogenase FAD-linked subunit: JD108_21080, JD108_21695; glycolate dehydrogenase iron-sulfur subunit: JD108_21075, JD108_21690.
- Pyridoxine <=> Pyridoxine phosphate. ATP + Pyridoxine <=> ADP + Pyridoxine phosphate (R01909, EC 2.7.1.35). Catalysed by pyridoxine kinase: pdxK (JD108_08125).
- Glycine <=> L-2-Amino-3-oxobutanoic acid. Acetyl-CoA + Glycine <=> CoA + L-2-Amino-3-oxobutanoic acid (R00371, EC 2.3.1.29). Catalysed by glycine C-acetyltransferase: JD108_11500.
- Glycine <=> L-Threonine. L-Threonine <=> Glycine + Acetaldehyde (R00751, EC 4.1.2.48). Catalysed by threonine aldolase: JD108_05235, ltaE (JD108_10510).
- Ammonia <=> Carbamoyl phosphate. ATP + Ammonia + HCO3- <=> ADP + Carbamoyl phosphate + H2O (R00150, EC 2.7.2.2). Catalysed by carbamate kinase: arcC (JD108_16470).
- alpha-Aminopropiononitrile <=> Alanine. alpha-Aminopropiononitrile + 2 H2O <=> Alanine + Ammonia (R03542, EC 3.5.5.1). Catalysed by nitrilase: JD108_18940.
- gamma-Amino-gamma-cyanobutanoate <=> Glutamate. gamma-Amino-gamma-cyanobutanoate + 2 H2O <=> Glutamate + Ammonia (R01887, EC 3.5.5.1). Catalysed by nitrilase: JD108_18940.
- Acetate <=> Acetyl adenylate. ATP + Acetate <=> Diphosphate + Acetyl adenylate (R00316, EC 6.2.1.1). Catalysed by acetyl-CoA synthetase: JD108_11475, acsA.
- Acetyl adenylate <=> Acetyl-CoA. Acetyl adenylate + CoA <=> AMP + Acetyl-CoA (R00236, EC 6.2.1.1). Catalysed by acetyl-CoA synthetase: JD108_11475, acsA.
- (S)-Lactate <=> (R)-Lactate (R01450, EC 5.1.2.1). Catalysed by lactate racemase: larA (JD108_19120).
- Pyruvate <=> Acetyl phosphate. Pyruvate + Orthophosphate + Oxygen <=> Acetyl phosphate + Hydrogen peroxide + CO2 (R00207, EC 1.2.3.3). Catalysed by pyruvate oxidase: JD108_13475.
- Pyruvate <=> L-Cysteine. L-Cysteine + H2O <=> Hydrogen sulfide + Pyruvate + Ammonia (R00782, EC 4.4.1.1). Catalysed by cystathionine gamma-lyase / homocysteine desulfhydrase: JD108_05020.
- L-Cystine <=> Thiocysteine. L-Cystine + H2O <=> Pyruvate + Ammonia + Thiocysteine (R02408, EC 4.4.1.1). Catalysed by cystathionine gamma-lyase / homocysteine desulfhydrase: JD108_05020.
- Pyruvate <=> D-Alanine. D-Alanine + 2-Oxoglutarate <=> Pyruvate + D-Glutamate (R01148, EC 2.6.1.21). Catalysed by D-alanine transaminase: dat.
- D-Alanine <=> D-Alanyl-D-alanine. ATP + 2 D-Alanine <=> ADP + Orthophosphate + D-Alanyl-D-alanine (R01150, EC 6.3.2.4). Catalysed by D-alanine-D-alanine ligase: JD108_14315.
- Pyruvate <=> D-Alanine. D-Amino acid + Pyruvate <=> 2-Oxo acid + D-Alanine (R01344, EC 2.6.1.21). Catalysed by D-alanine transaminase: dat.
- Pyruvate <=> Mercaptopyruvate. Mercaptopyruvate + Thioredoxin <=> Hydrogen sulfide + Pyruvate + Thioredoxin disulfide (R03105, EC 2.8.1.2). Catalysed by thiosulfate/3-mercaptopyruvate sulfurtransferase: JD108_13625.
- D-Cysteine <=> Pyruvate. D-Cysteine + H2O <=> Hydrogen sulfide + Ammonia + Pyruvate (R01874, EC 4.4.1.15). Catalysed by D-cysteine desulfhydrase: JD108_05395.
- L-Cysteine + [Enzyme]-cysteine <=> [Enzyme]-S-sulfanylcysteine. [Enzyme]-cysteine + L-Cysteine <=> [Enzyme]-S-sulfanylcysteine + L-Alanine (R07460, EC 2.8.1.7). Catalysed by cysteine desulfurase: JD108_06790, JD108_15170.
- Taurine <=> Sulfoacetaldehyde. Taurine + Pyruvate <=> Sulfoacetaldehyde + L-Alanine (R05652, EC 2.6.1.77). Catalysed by taurine-pyruvate aminotransferase: JD108_10800.
- Phosphoenolpyruvate <=> Pyruvate. Nucleoside triphosphate + Pyruvate <=> NDP + Phosphoenolpyruvate (R02320, EC 2.7.1.40). Catalysed by pyruvate kinase: pyk.
- Oxaloacetate <=> L-Aspartate. L-Aspartate + H2O + Oxygen <=> Oxaloacetate + Ammonia + Hydrogen peroxide (R00357, EC 1.4.3.16). Catalysed by L-aspartate oxidase: nadB.
- L-Threonine O-3-phosphate <=> D-1-Aminopropan-2-ol O-phosphate. L-Threonine O-3-phosphate <=> D-1-Aminopropan-2-ol O-phosphate + CO2 (R06530, EC 4.1.1.81). Catalysed by threonine-phosphate decarboxylase: JD108_17375.
- 2-Oxoglutarate <=> Succinyl-CoA. 2-Oxoglutarate + CoA + NAD+ <=> Succinyl-CoA + CO2 + NADH + H+ (R08549, EC 1.2.1.105). Catalysed by dihydrolipoyl dehydrogenase: lpdA.
- D-Glutamate <=> D-Glutamine. D-Glutamine + H2O <=> D-Glutamate + Ammonia (R01579, EC 3.5.1.2). Catalysed by glutaminase: glsA; phosphoribosylformylglycinamidine synthase subunit PurQ / glutaminase: purQ.
- (3S)-Citramalyl-CoA <=> Itaconyl-CoA. (3S)-Citramalyl-CoA <=> Itaconyl-CoA + H2O (R02491, EC 4.2.1.56). Catalysed by itaconyl-CoA hydratase: JD108_17245.
- 5'-Methylthioadenosine <=> 5'-S-Methyl-5'-thioinosine. 5'-Methylthioadenosine + H2O <=> 5'-S-Methyl-5'-thioinosine + Ammonia (R09660, EC 3.5.4.31). Catalysed by 5-methylthioadenosine/S-adenosylhomocysteine deaminase: JD108_12200, JD108_16995.
- Succinate semialdehyde <=> 2,4-Dihydroxyhept-2-enedioate. Succinate semialdehyde + Pyruvate <=> 2,4-Dihydroxyhept-2-enedioate (R01647, EC 4.1.2.52). Catalysed by 4-hydroxy-2-oxoheptanedioate aldolase: JD108_17920.
- 2-Methylpropanoyl-CoA <=> 2-Methylprop-2-enoyl-CoA. 2-Methylpropanoyl-CoA + Acceptor <=> 2-Methylprop-2-enoyl-CoA + Reduced acceptor (R02661, EC 1.3.8.1). Catalysed by butyryl-CoA dehydrogenase: JD108_20905.
- 2-Methylprop-2-enoyl-CoA <=> (S)-3-Hydroxyisobutyryl-CoA. 2-Methylprop-2-enoyl-CoA + H2O <=> (S)-3-Hydroxyisobutyryl-CoA (R04224, EC 4.2.1.17). Catalysed by enoyl-CoA hydratase: JD108_21640.
- (S)-3-Hydroxyisobutyrate <=> (S)-Methylmalonate semialdehyde. (S)-3-Hydroxyisobutyrate + NAD+ <=> (S)-Methylmalonate semialdehyde + NADH + H+ (R05066, EC 1.1.1.31). Catalysed by 3-hydroxyisobutyrate dehydrogenase: JD108_05495, JD108_12160, JD108_18275.
- (S)-Methylmalonate semialdehyde <=> Propanoyl-CoA. (S)-Methylmalonate semialdehyde + CoA + NAD+ <=> Propanoyl-CoA + CO2 + NADH + H+ (R00935, EC 1.2.1.27). Catalysed by malonate-semialdehyde dehydrogenase (acetylating) / methylmalonate-semialdehyde dehydrogenase: JD108_10795.
- (S)-Methylmalonate semialdehyde <=> L-3-Aminoisobutanoate. L-3-Aminoisobutanoate + 2-Oxoglutarate <=> (S)-Methylmalonate semialdehyde + L-Glutamate (R04188, EC 2.6.1.22). Catalysed by 4-aminobutyrate aminotransferase / (S)-3-amino-2-methylpropionate transaminase / 5-aminovalerate transaminase: gabT.
- 2-Methylpropanoyl-CoA <=> [Dihydrolipoyllysine-residue (2-methylpropanoyl)transferase] S-(2-methylpropanoyl)dihydrolipoyllysine. 2-Methylpropanoyl-CoA + Enzyme N6-(dihydrolipoyl)lysine <=> CoA + [Dihydrolipoyllysine-residue (2-methylpropanoyl)transferase] S-(2-methylpropanoyl)dihydrolipoyllysine (R02662, EC 2.3.1.168). Catalysed by 2-oxoisovalerate dehydrogenase E2 component (dihydrolipoyl transacylase): JD108_13000.
- Phenylpyruvate <=> 2-Hydroxyphenylacetate. Phenylpyruvate + Oxygen <=> 2-Hydroxyphenylacetate + CO2 (R01372, EC 1.13.11.27). Catalysed by 4-hydroxyphenylpyruvate dioxygenase: hppD.
- D-Phenylalanine <=> Phenylpyruvate. D-Phenylalanine + 2-Oxoglutarate <=> Phenylpyruvate + D-Glutamate (R01582, EC 2.6.1.21). Catalysed by D-alanine transaminase: dat.
- 2-Phenylacetamide <=> Phenylacetic acid. 2-Phenylacetamide + H2O <=> Phenylacetic acid + Ammonia (R02540, EC 3.5.1.4). Catalysed by amidase: JD108_11220.
- L-Phenylalanine <=> L-Tyrosine. Tetrahydrobiopterin + L-Phenylalanine + Oxygen <=> Dihydrobiopterin + L-Tyrosine + H2O (R01795, EC 1.14.16.1). Catalysed by phenylalanine-4-hydroxylase: JD108_10895.
- Itaconate <=> Itaconyl-CoA. ATP + Itaconate + CoA <=> ADP + Orthophosphate + Itaconyl-CoA (R02404, EC 6.2.1.5). Catalysed by succinyl-CoA synthetase alpha subunit: sucD, JD108_17215; succinyl-CoA synthetase beta subunit: sucC, JD108_17220.
- Glycerone phosphate <=> Methylglyoxal. Glycerone phosphate <=> Methylglyoxal + Orthophosphate (R01016, EC 4.2.3.3). Catalysed by methylglyoxal synthase: JD108_12260.
- GTP <=> Guanosine 3'-diphosphate 5'-triphosphate. ATP + GTP <=> AMP + Guanosine 3'-diphosphate 5'-triphosphate (R00429, EC 2.7.6.5). Catalysed by GTP diphosphokinase / guanosine-3',5'-bis(diphosphate) 3'-diphosphatase: JD108_15240; GTP pyrophosphokinase: JD108_05965, JD108_11910.
- Guanosine 3',5'-bis(diphosphate) <=> GDP. Guanosine 3',5'-bis(diphosphate) + H2O <=> GDP + Diphosphate (R00336, EC 3.1.7.2). Catalysed by GTP diphosphokinase / guanosine-3',5'-bis(diphosphate) 3'-diphosphatase: JD108_15240.
- GDP <=> GTP. GTP + Pyruvate <=> GDP + Phosphoenolpyruvate (R00430, EC 2.7.1.40). Catalysed by pyruvate kinase: pyk.
- Guanine <=> GMP. GMP + Diphosphate <=> Guanine + 5-Phospho-alpha-D-ribose 1-diphosphate (R01229, EC 2.4.2.22, 2.4.2.8). Catalysed by hypoxanthine phosphoribosyltransferase: hpt (JD108_00805); xanthine phosphoribosyltransferase: JD108_05800.

The pathway described above: Metabolic pathways - Brevibacillus composti
KEGG pathway bcop01100
